# Cardiolipin Biosynthesis CL(16:0/i-17:0/i-18:0/i-19:0) (SMP0208863)

Organism: Homo sapiens
Category: Metabolic

## Summary
Cardiolipin (CL) is an important component of the inner mitochondrial membrane where it constitutes about 20% of the total lipid composition. It is essential for the optimal function of numerous enzymes that are involved in mitochondrial energy metabolism (Wikipedia). Cardiolipin biosynthesis occurs mainly in the mitochondria, but there also exists an alternative synthesis route for CDP-diacylglycerol that takes place in the endoplasmic reticulum. This second route may supplement this pathway. All membrane-localized enzymes are coloured dark green in the image. First, dihydroxyacetone phosphate (or glycerone phosphate) from glycolysis is used by the cytosolic enzyme glycerol-3-phosphate dehydrogenase [NAD(+)] to synthesize sn-glycerol 3-phosphate. Second, the mitochondrial outer membrane enzyme glycerol-3-phosphate acyltransferase esterifies an acyl-group to the sn-1 position of sn-glycerol 3-phosphate to form 1-acyl-sn-glycerol 3-phosphate (lysophosphatidic acid or LPA). Third, the enzyme 1-acyl-sn-glycerol-3-phosphate acyltransferase converts LPA into phosphatidic acid (PA or 1,2-diacyl-sn-glycerol 3-phosphate) by esterifying an acyl-group to the sn-2 position of the glycerol backbone. PA is then transferred to the inner mitochondrial membrane to continue cardiolipin synthesis. Fourth, magnesium-dependent phosphatidate cytidylyltransferase catalyzes the conversion of PA into CDP-diacylglycerol. Fifth, CDP-diacylglycerol--glycerol-3-phosphate 3-phosphatidyltransferase synthesizes phosphatidylglycerophosphate (PGP). Sixth, phosphatidylglycerophosphatase and protein-tyrosine phosphatase dephosphorylates PGP to form phosphatidylglycerol (PG). Last, cardiolipin synthase catalyzes the synthesis of cardiolipin by transferring a phosphatidyl group from a second CDP-diacylglycerol to PG. It requires a divalent metal cation cofactor.

## Reactions among these elements
1. Dihydroxyacetone phosphate + NADH => Glycerol 3-phosphate + NAD; catalyst: Glycerol-3-phosphate dehydrogenase [NAD(+)], cytoplasmic (GPD1)

## Proteins
Glycerol-3-phosphate dehydrogenase [NAD(+)], cytoplasmic (GPD1, P21695); 1-Acyl-sn-glycerol-3-phosphate acyltransferase epsilon (AGPAT5, Q9NUQ2); Phosphatidate cytidylyltransferase 2 (CDS2, O95674); CDP-diacylglycerol--glycerol-3-phosphate 3-phosphatidyltransferase, mitochondrial (PGS1, Q32NB8); Phosphatidylglycerophosphatase and protein-tyrosine phosphatase 1 (PTPMT1, Q8WUK0); Cardiolipin synthase (CRLS1, Q9UJA2); Glycerol-3-phosphate acyltransferase

## Genes in the diagram
GPAM

## Metabolites
CDP-DG(i-18:0/i-19:0); Coenzyme A; Cytidine monophosphate; Cytidine triphosphate; Dihydroxyacetone phosphate; Glycerol 3-phosphate; Hydrogen Ion; Isoheptadecanoyl-CoA; LysoPA(16:0/0:0); NAD; NADH; PA(16:0/i-17:0); PG(16:0/16:0); Phosphate; Pyrophosphate; Water

## References
PMID 16678169, PMID 21173190, PMID 22409430, PMID 18238778, PMID 16460752, PMID 24549054, PMID 7772607, PMID 14702039, PMID 17974005